Cell Envelope Biosynthesis in an organism or community that the file does not name
Subsystem of GCF_009874055.1 (pascalaldo/bigg_models_data), a genome-scale metabolic model of an organism or community that the file does not name. It holds 18 reactions and 21 genes.
The model file names no subsystems; reactions are grouped by the subsystem or pathway that their identifiers have in BiGG, VMH, KEGG or MetaCyc, so a group may be only a fragment of its pathway.

1. D-alanine-D-alanine ligase (reversible), EC 6.3.2.4
   2 D-Alanine + ATP <=> ADP + D-Alanyl-D-alanine + H+ + Phosphate  (cytosol)
   Genes: CLOINNGCF_009874055_00110 or CLOINNGCF_009874055_03370
   Rhea 11224, 11225; KEGG R01150; MetaNetX MNXR95678

2. UDP-N-acetylmuramoyl-L-alanyl-D-glutamyl-meso-2,6-diaminopimeloyl-D-alanyl-D-alanine synthetase, EC 6.3.2.10
   D-Alanyl-D-alanine + ATP + UDP-N-acetylmuramoyl-L-alanyl-D-gamma-glutamyl-meso-2,6-diaminopimelate => ADP + H+ + Phosphate + UDP-N-acetylmuramoyl-L-alanyl-D-glutamyl-meso-2,6-diaminopimeloyl-D-alanyl-D-alanine  (cytosol)
   Genes: CLOINNGCF_009874055_03365 or CLOINNGCF_009874055_21250
   MetaNetX MNXR105094

3. Phospho-N-acetylmuramoyl-pentapeptide-transferase (meso-2,6-diaminopimelate), EC 2.7.8.13
   Undecaprenyl phosphate + UDP-N-acetylmuramoyl-L-alanyl-D-glutamyl-meso-2,6-diaminopimeloyl-D-alanyl-D-alanine => Undecaprenyl-diphospho-N-acetylmuramoyl-L-alanyl-D-glutamyl-meso-2,6-diaminopimeloyl-D-alanyl-D-alanine + UMP  (cytosol)
   Genes: CLOINNGCF_009874055_12020
   MetaNetX MNXR102373

4. UDP-N-acetylglucosamine-N-acetylmuramyl-(pentapeptide)pyrophosphoryl-undecaprenol N-acetylglucosamine transferase, EC 2.4.1.227
   UDP-N-acetyl-D-glucosamine + Undecaprenyl-diphospho-N-acetylmuramoyl-L-alanyl-D-glutamyl-meso-2,6-diaminopimeloyl-D-alanyl-D-alanine => H+ + Undecaprenyl-diphospho-N-acetylmuramoyl-(N-acetylglucosamine)-L-ala-D-glu-meso-2,6-diaminopimeloyl-D-ala-D-ala + UDP  (cytosol)
   Genes: CLOINNGCF_009874055_08805
   Rhea 31227, 31228; KEGG R05032, R06174; MetaNetX MNXR139325

5. Fatty-acid-CoA thioesterase (tetradecanoate), EC 3.1.2.2
   H2O + Tetradecanoyl-CoA (n-C14:0CoA) => CoA + H+ + Tetradecanoate (n-C14:0)  (cytosol)
   MetaNetX MNXR99129

6. Glucosamine-1-phosphate N-acetyltransferase, EC 2.3.1.157, 2.3.1.4
   Acetyl-CoA + D-Glucosamine 1-phosphate => N-Acetyl-D-glucosamine 1-phosphate + CoA + H+  (cytosol)
   Genes: CLOINNGCF_009874055_08375 or CLOINNGCF_009874055_20925
   MetaNetX MNXR99841

7. UDP-N-acetylglucosamine diphosphorylase, EC 2.7.7.23
   N-Acetyl-D-glucosamine 1-phosphate + H+ + UTP => Diphosphate + UDP-N-acetyl-D-glucosamine  (cytosol)
   Genes: CLOINNGCF_009874055_08375 or CLOINNGCF_009874055_20925
   MetaNetX MNXR105033

8. UDP-N-acetylglucosamine 1-carboxyvinyltransferase, EC 2.5.1.7
   Phosphoenolpyruvate + UDP-N-acetyl-D-glucosamine => Phosphate + UDP-N-acetyl-3-O-(1-carboxyvinyl)-D-glucosamine  (cytosol)
   Genes: CLOINNGCF_009874055_16855
   Rhea 18681, 18682; KEGG R00660; MetaNetX MNXR105032

9. UDP-N-acetylenolpyruvoylglucosamine reductase, EC 1.3.1.98
   H+ + NADPH + UDP-N-acetyl-3-O-(1-carboxyvinyl)-D-glucosamine => NADP+ + UDP-N-acetylmuramate  (cytosol)
   Genes: CLOINNGCF_009874055_00320 or CLOINNGCF_009874055_08800
   Rhea 12248, 12249; KEGG R03192; MetaNetX MNXR141027

10. UDP-N-acetylmuramoyl-L-alanine synthetase, EC 6.3.2.8
   L-Alanine + ATP + UDP-N-acetylmuramate => ADP + H+ + Phosphate + UDP-N-acetylmuramoyl-L-alanine  (cytosol)
   Genes: CLOINNGCF_009874055_13205
   Rhea 23372, 23373; KEGG R03193; MetaNetX MNXR141024

11. UDP-N-acetylmuramoyl-L-alanyl-D-glutamate synthetase, EC 6.3.2.9
   ATP + D-Glutamate + UDP-N-acetylmuramoyl-L-alanine => ADP + H+ + Phosphate + UDP-N-acetylmuramoyl-L-alanyl-D-glutamate  (cytosol)
   Genes: CLOINNGCF_009874055_12015
   Rhea 16429, 16430; KEGG R02783; MetaNetX MNXR105038

12. UDP-N-acetylmuramoyl-L-alanyl-D-glutamyl-meso-2,6-diaminopimelate synthetase, EC 6.3.2.13
   Meso-2,6-Diaminoheptanedioate + ATP + UDP-N-acetylmuramoyl-L-alanyl-D-glutamate => ADP + H+ + Phosphate + UDP-N-acetylmuramoyl-L-alanyl-D-gamma-glutamyl-meso-2,6-diaminopimelate  (cytosol)
   Genes: CLOINNGCF_009874055_00600
   MetaNetX MNXR105013

13. UTP-glucose-1-phosphate uridylyltransferase (irreversible), EC 2.7.7.64, 2.7.7.9
   D-Glucose 1-phosphate + H+ + UTP => Diphosphate + UDPglucose  (cytosol)
   Genes: CLOINNGCF_009874055_20925
   Rhea 19889, 19890; KEGG R00289; MetaNetX MNXR143121

14. Glutamine-fructose-6-phosphate transaminase, EC 2.6.1.16
   D-Fructose 6-phosphate + L-Glutamine => D-Glucosamine 6-phosphate + L-Glutamate  (cytosol)
   Genes: CLOINNGCF_009874055_02040 or CLOINNGCF_009874055_04835 or CLOINNGCF_009874055_20205
   MetaNetX MNXR100107

15. Phosphoglucosamine mutase, EC 5.4.2.10
   D-Glucosamine 1-phosphate <=> D-Glucosamine 6-phosphate  (cytosol)
   Genes: CLOINNGCF_009874055_19250
   Rhea 23424, 23425; KEGG R02060; MetaNetX MNXR102526

16. Glutamate racemase, EC 5.1.1.3
   D-Glutamate <=> L-Glutamate  (cytosol)
   Genes: CLOINNGCF_009874055_14605
   Rhea 12813, 12814; KEGG R00260; MetaNetX MNXR100288

17. Myo-inositol 1-phosphatase, EC 3.1.3.25
   H2O + 1D-myo-Inositol 1-phosphate => Myo-Inositol + Phosphate  (cytosol)
   Genes: CLOINNGCF_009874055_05725
   Rhea 27670, 27671; KEGG R01185; MetaNetX MNXR101570

18. Undecaprenyl-diphosphatase
   H2O + Undecaprenyl diphosphate => H+ + Phosphate + Undecaprenyl phosphate  (cytosol)
   Genes: CLOINNGCF_009874055_12010
   Rhea 17069, 17070; MetaNetX MNXR105042